# Pentose phosphate pathway - Clostridium perfringens 13
KEGG pathway cpe00030
Organism: Clostridium perfringens 13 (Prokaryotes > Bacteria > Clostridia > Clostridium)
The steps and any description are KEGG's general ones. This genome's genes are matched to them by orthology.
Class: Metabolism > Carbohydrate metabolism

The pentose phosphate pathway is a process of glucose turnover that produces NADPH as reducing equivalents and pentoses as essential parts of nucleotides. There are two different phases in the pathway. One is irreversible oxidative phase in which glucose-6P is converted to ribulose-5P by oxidative decarboxylation, and NADPH is generated. The other is reversible non-oxidative phase in which phosphorylated sugars are interconverted to generate xylulose-5P, ribulose-5P, and ribose-5P. Phosphoribosyl pyrophosphate (PRPP) formed from ribose-5P is an activated compound used in the biosynthesis of histidine and purine/pyrimidine nucleotides. This pathway map also shows the Entner-Doudoroff pathway where 6-P-gluconate is dehydrated and then cleaved into pyruvate and glyceraldehyde-3P.

Pentose phosphate pathway, non-oxidative phase, fructose-6P => ribose-5P (module M00007, complete in this genome):
1. D-Fructose 6-phosphate + D-Glyceraldehyde 3-phosphate <=> D-Erythrose 4-phosphate + D-Xylulose 5-phosphate (R01067, EC 2.2.1.1). Catalysed by transketolase: CPE0296, CPE0297.
2. D-Erythrose 4-phosphate + D-Fructose 6-phosphate <=> Sedoheptulose 7-phosphate + D-Glyceraldehyde 3-phosphate. Sedoheptulose 7-phosphate + D-Glyceraldehyde 3-phosphate <=> D-Erythrose 4-phosphate + D-Fructose 6-phosphate (R08575, EC 2.2.1.2). Catalysed by transaldolase: CPE0692.
3. Sedoheptulose 7-phosphate + D-Glyceraldehyde 3-phosphate <=> D-Ribose 5-phosphate + D-Xylulose 5-phosphate (R01641, EC 2.2.1.1). Catalysed by transketolase: CPE0296, CPE0297.
4. D-Xylulose 5-phosphate <=> D-Ribulose 5-phosphate. D-Ribulose 5-phosphate <=> D-Xylulose 5-phosphate (R01529, EC 5.1.3.1). Catalysed by ribulose-phosphate 3-epimerase: CPE1736.
5. D-Ribulose 5-phosphate <=> D-Ribose 5-phosphate. D-Ribose 5-phosphate <=> D-Ribulose 5-phosphate (R01056, EC 5.3.1.6). Catalysed by ribose 5-phosphate isomerase B: CPE2198.

Pentose phosphate pathway (Pentose phosphate cycle) (module M00004, partly present):
1. beta-D-Glucose 6-phosphate => D-Glucono-1,5-lactone 6-phosphate. Reaction R02736 or R10907. No gene is listed for this step.
2. D-Glucono-1,5-lactone 6-phosphate => 6-Phospho-D-gluconate. D-Glucono-1,5-lactone 6-phosphate + H2O <=> 6-Phospho-D-gluconate (R02035, EC 3.1.1.31). Catalysed by 6-phosphogluconolactonase: CPE0974.
3. 6-Phospho-D-gluconate => D-Ribulose 5-phosphate. Reaction R01528 or R10221. No gene is listed for this step.
4. D-Ribulose 5-phosphate <=> D-Xylulose 5-phosphate. Reaction R01529 (CPE1736), as in step 4 of module M00007.
5. From the product of step 3: D-Ribulose 5-phosphate <=> D-Ribose 5-phosphate. Reaction R01056 (CPE2198), as in step 5 of module M00007.
6. D-Ribose 5-phosphate + D-Xylulose 5-phosphate <=> Sedoheptulose 7-phosphate + D-Glyceraldehyde 3-phosphate. Reaction R01641 (CPE0296, CPE0297), as in step 3 of module M00007.
7. Sedoheptulose 7-phosphate + D-Glyceraldehyde 3-phosphate <=> D-Erythrose 4-phosphate + D-Fructose 6-phosphate. Reaction R08575 (CPE0692), as in step 2 of module M00007.
8. D-Erythrose 4-phosphate + D-Xylulose 5-phosphate <=> D-Fructose 6-phosphate + D-Glyceraldehyde 3-phosphate. Reaction R01067 (CPE0296, CPE0297), as in step 1 of module M00007.
9. D-Fructose 6-phosphate <=> alpha-D-Glucose 6-phosphate. alpha-D-Glucose 6-phosphate <=> D-Fructose 6-phosphate (R13199, EC 5.3.1.9). Catalysed by glucose-6-phosphate isomerase: CPE2267.
10. alpha-D-Glucose 6-phosphate <=> beta-D-Glucose 6-phosphate (R02739, EC 5.3.1.9). Catalysed by glucose-6-phosphate isomerase: CPE2267.

Formaldehyde assimilation, ribulose monophosphate pathway (module M00345, partly present):
1. D-Ribulose 5-phosphate + Formaldehyde <=> D-arabino-Hex-3-ulose 6-phosphate. Reaction R05338. No gene is listed for this step.
2. D-arabino-Hex-3-ulose 6-phosphate <=> D-Fructose 6-phosphate. Reaction R05339. No gene is listed for this step.
3. D-Fructose 6-phosphate => D-Fructose 1,6-bisphosphate. ATP + D-Fructose 6-phosphate <=> ADP + D-Fructose 1,6-bisphosphate (R00756, EC 2.7.1.11). Catalysed by 6-phosphofructokinase 1: CPE0361; ATP-dependent phosphofructokinase / diphosphate-dependent phosphofructokinase: CPE1185, CPE1467.
4. D-Fructose 1,6-bisphosphate <=> D-Glyceraldehyde 3-phosphate. D-Fructose 1,6-bisphosphate <=> Glycerone phosphate + D-Glyceraldehyde 3-phosphate (R01068, EC 4.1.2.13). Catalysed by fructose-bisphosphate aldolase, class II: CPE0086, CPE1350.

Further reactions:
- 2-Dehydro-3-deoxy-6-phospho-D-gluconate <=> D-Glyceraldehyde 3-phosphate + Pyruvate (R05605, EC 4.1.2.14). Catalysed by 2-dehydro-3-deoxyphosphogluconate aldolase / (4S)-4-hydroxy-2-oxoglutarate aldolase: CPE0150.
- D-Ribose 5-phosphate <=> 5-Phospho-alpha-D-ribose 1-diphosphate. ATP + D-Ribose 5-phosphate <=> AMP + 5-Phospho-alpha-D-ribose 1-diphosphate (R01049, EC 2.7.6.1). Catalysed by ribose-phosphate pyrophosphokinase: CPE1549, CPE2489.
- 2-Dehydro-3-deoxy-D-gluconate => 2-Dehydro-3-deoxy-6-phospho-D-gluconate. ATP + 2-Dehydro-3-deoxy-D-gluconate <=> ADP + 2-Dehydro-3-deoxy-6-phospho-D-gluconate (R01541, EC 2.7.1.45). Catalysed by 2-dehydro-3-deoxygluconokinase: CPE0146.
- D-Glyceraldehyde 3-phosphate => 3-Phospho-D-glycerate. D-Glyceraldehyde 3-phosphate + NADP+ + H2O <=> 3-Phospho-D-glycerate + NADPH + H+ (R01058, EC 1.2.1.9). Catalysed by glyceraldehyde-3-phosphate dehydrogenase (NADP+): CPE2438.
- D-Fructose 6-phosphate <=> D-Fructose 1,6-bisphosphate. Diphosphate + D-Fructose 6-phosphate <=> Orthophosphate + D-Fructose 1,6-bisphosphate (R00764, EC 2.7.1.90). Catalysed by ATP-dependent phosphofructokinase / diphosphate-dependent phosphofructokinase: CPE1185, CPE1467.
- alpha-D-Glucose 6-phosphate <=> beta-D-Fructose 6-phosphate (R02740, EC 5.3.1.9). Catalysed by glucose-6-phosphate isomerase: CPE2267.
- D-Ribose <=> D-Ribose 5-phosphate. ATP + D-Ribose <=> ADP + D-Ribose 5-phosphate (R01051, EC 2.7.1.15). Catalysed by ribokinase: CPE1632.
- alpha-D-Ribose 1-phosphate <=> D-Ribose 5-phosphate (R01057, EC 5.4.2.2, 5.4.2.7). Catalysed by phosphoglucomutase: CPE1873; phosphopentomutase: CPE0388.
- 2-Deoxy-D-ribose 1-phosphate <=> 2-Deoxy-D-ribose 5-phosphate (R02749, EC 5.4.2.7). Catalysed by phosphopentomutase: CPE0388.
- 2-Deoxy-D-ribose 5-phosphate <=> D-Glyceraldehyde 3-phosphate. 2-Deoxy-D-ribose 5-phosphate <=> D-Glyceraldehyde 3-phosphate + Acetaldehyde (R01066, EC 4.1.2.4). Catalysed by deoxyribose-phosphate aldolase: CPE2052.
- Deoxyribose <=> 2-Deoxy-D-ribose 5-phosphate. 2-Deoxy-D-ribose 5-phosphate + ADP <=> Deoxyribose + ATP (R02750, EC 2.7.1.15). Catalysed by ribokinase: CPE1632.

Modules complete in this genome:
- PRPP biosynthesis, ribose-5P => PRPP (M00005)
- Pentose phosphate pathway, non-oxidative phase, fructose-6P => ribose-5P (M00007)
